Ether lipid metabolism in Francisella tularensis subsp. novicida (strain U112)
Subsystem of Path2Models BMID000000141517, a genome-scale metabolic model of Francisella tularensis subsp. novicida (strain U112). It holds 2 reactions and 1 gene.
The model assigns no subsystems; reactions are grouped by the KEGG pathway of their KEGG reaction, so a group may be only a fragment of its pathway. Arrows are two-way because the pipeline did not curate directions.

1. Plasmenylethanolamine ethanolamine phosphohydrolase, EC 3.1.4.3
   H(+) + phosphoethanolamine + 1-O-(alk-1-enyl)-2-O-acylglycerol ⇌ 1-(alk-1-enyl)-2-acyl-sn-glycero-3-phosphoethanolamine + H2O  (intracellular)
   Genes: FTN_0090

2. R07384, EC 2.7.8.1
   H(+) + 1-(alk-1-enyl)-2-acyl-sn-glycero-3-phosphoethanolamine + CMP ⇌ 1-O-(alk-1-enyl)-2-O-acylglycerol + CDP-ethanolamine(1-)  (intracellular)
   Genes: FTN_0090